A KEGG organism pathway
Organism: Lactiplantibacillus plantarum 16 (Prokaryotes > Bacteria > Bacilli > Lactiplantibacillus)
Projected from a reference pathway through KEGG orthologs, so not all of it need apply to this organism.

Reactions:
  Malonyl-CoA + Acyl-carrier protein => Malonyl-[acyl-carrier protein]. Malonyl-CoA + Acyl-carrier protein <=> CoA + Malonyl-[acyl-carrier protein] (R01626, EC 2.3.1.39). Catalysed by [acyl-carrier-protein] S-malonyltransferase: Lp16_1284.
  Apo-[acyl-carrier protein] => Acyl-carrier protein. CoA + Apo-[acyl-carrier protein] <=> Adenosine 3',5'-bisphosphate + Acyl-carrier protein (R01625, EC 2.7.8.7). Catalysed by holo-[acyl-carrier protein] synthase: Lp16_0450.

Other genes on the map:
  Lp16_1283: acyl carrier protein [K02078]
  Lp16_1247: acyl carrier protein [K02078]

The pathway described above: Mycolic acid biosynthesis - Lactiplantibacillus plantarum 16
KEGG pathway lpz00074
Class: Metabolism > Lipid metabolism
